A KEGG organism pathway
Organism: Streptococcus dysgalactiae subsp. equisimilis 167 (Prokaryotes > Bacteria > Bacilli > Streptococcus)
The steps and any description are KEGG's general ones. This genome's genes are matched to them by orthology.

## Reactions
* NADPH + Glutathione disulfide => NADP+ + Glutathione. 2 Glutathione + NADP+ <=> Glutathione disulfide + NADPH + H+ (R00115, EC 1.8.1.7). Catalysed by glutathione reductase (NADPH): gor (SDSE167_0844).
* Glutathione => Glutathione disulfide. Hydrogen peroxide + 2 Glutathione <=> Glutathione disulfide + 2 H2O (R00274, EC 1.11.1.9). Catalysed by glutathione peroxidase: SDSE167_0675.
* Cys-Gly => Glycine + L-Cysteine. Cys-Gly + H2O <=> L-Cysteine + Glycine (R00899, EC 3.4.11.2). Catalysed by aminopeptidase N: pepN (SDSE167_1162).
* RX + Glutathione => R-S-Glutathione. RX + Glutathione <=> Halide + R-S-Glutathione (R03522, EC 2.5.1.18). Catalysed by glutathione S-transferase: SDSE167_1414.
* R-S-Cysteinylglycine => S-Substituted L-cysteine + Glycine. R-S-Cysteinylglycine + H2O <=> S-Substituted L-cysteine + Glycine (R04951, EC 3.4.11.2). Catalysed by aminopeptidase N: pepN.

Name of this pathway: Glutathione metabolism - Streptococcus dysgalactiae subsp. equisimilis 167
KEGG pathway sdq00480
Class: Metabolism > Metabolism of other amino acids
